Pathway: Lysine degradation - Bacillus sp. PM8313
KEGG pathway bapm00310
Organism: Bacillus sp. PM8313 (Prokaryotes > Bacteria > Bacilli > Caryophanales)
Derived from the reference map by orthology, which does not show that the pathway is active here.
Only part of this genome's gene assignments is listed here.
Class: Metabolism > Amino acid metabolism

Reactions:
- Enzyme N6-(dihydrolipoyl)lysine => Enzyme N6-(lipoyl)lysine. Enzyme N6-(dihydrolipoyl)lysine + NAD+ <=> Enzyme N6-(lipoyl)lysine + NADH + H+ (R07618, EC 1.8.1.4). Catalysed by dihydrolipoyl dehydrogenase: lpdA (K9N56_08450), lpdA (K9N56_14695).
